Allomuricauda_algicola (AuReMe/HoloInteract): reactive oxygen species degradation
Organism: Flagellimonas algicola
3 reactions and 2 genes.

1. catalase/peroxidase HPI (CATAL-RXN)
   2 hydrogen peroxide -> dioxygen + 2 H2O  (cytosol)
   Genes: FGG15_RS14195

2. Fenton reaction (RXN-12540)
   hydrogen peroxide + Fe2+ -> hydroxyl radical + OH- + Fe3+  (cytosol)

3. superoxide dismutase (SUPEROX-DISMUT-RXN)
   2 superoxide + 2 H+ -> hydrogen peroxide + dioxygen  (cytosol)
   Genes: FGG15_RS13665

Genes: FGG15_RS14195, FGG15_RS13665